Path2Models BMID000000140492: Butirosin and neomycin biosynthesis
Organism: Prochlorococcus marinus (strain MIT 9313)
1 reaction and 2 genes.
The model assigns no subsystems; reactions are grouped by the KEGG pathway of their KEGG reaction, so a group may be only a fragment of its pathway. Arrows are two-way because the pipeline did not curate directions.

1. ATP:D-glucose 6-phosphotransferase, EC 2.7.1.1, 2.7.1.2
   H(+) + beta-D-glucose 6-phosphate(2-) + ADP <-> ATP + D-glucopyranose  (intracellular)
   Genes: PMT0425 or PMT0437